One subsystem of Path2Models BMID000000142795, a genome-scale metabolic model of Candidatus Kinetoplastibacterium crithidii TCC036E: 5 reactions and 4 genes.
The model assigns no subsystems; reactions are grouped by the KEGG pathway of their KEGG reaction, so a group may be only a fragment of its pathway. Arrows are two-way because the pipeline did not curate directions.

1. L-Phenylalanine:2-oxoglutarate aminotransferase, EC 2.6.1.1, 2.6.1.24, 2.6.1.42, 2.6.1.5, 2.6.1.57, 2.6.1.58, 2.6.1.60, 2.6.1.7, 2.6.1.9
   2-oxoglutarate + L-phenylalanine <=> keto-phenylpyruvate + L-glutamate  (intracellular)
   Genes: CDEE_0492 or CDEE_0235 or CDEE_0714
   KEGG R00694

2. D-phenylalanine:acceptor oxidoreductase (deaminating), EC 1.4.99.1
   H2O + D-phenylalanine zwitterion + an oxidized electron acceptor <=> NH4(+) + keto-phenylpyruvate + AH2  (intracellular)
   Genes: CDEE_0679
   KEGG R01374

3. L-phenylalanine:NAD+ oxidoreductase (deaminating), EC 1.4.1.20, 1.4.1.9
   H2O + NAD(+) + L-phenylalanine <=> H(+) + NADH(2-) + NH4(+) + keto-phenylpyruvate  (intracellular)
   Genes: CDEE_0235 or CDEE_0492 or CDEE_0714
   KEGG R00688

4. L-Phenylalanine:oxygen oxidoreductase (deaminating), EC 1.4.3.2
   H2O + dioxygen + L-phenylalanine <=> NH4(+) + keto-phenylpyruvate + hydrogen peroxide  (intracellular)
   Genes: CDEE_0235 or CDEE_0492 or CDEE_0714
   KEGG R00689

5. L-phenylalanine:pyruvate aminotransferase, EC 2.6.1.58
   pyruvate + L-phenylalanine <=> keto-phenylpyruvate + L-alanine zwitterion  (intracellular)
   Genes: CDEE_0235 or CDEE_0492 or CDEE_0714
   KEGG R00692

Subsystem: Phenylalanine metabolism